One subsystem of 2775506928_genes (wtscott31/megasphaera-mjr8396c-gem), a genome-scale metabolic model of Megasphaera sp. MJR8396C: 3 reactions and 2 genes.

1. 3-oxoadipate:NAD+ oxidoreductase, EC 1.3.1.32
   H+ + NADH + Maleylacetate → NAD + 3-Oxoadipate  (cytosol)
   Genes: 2776383028 or 2776383276

2. 3-oxoadipate:NADP+ oxidoreductase, EC 1.3.1.32
   H+ + NADPH + Maleylacetate → NADP + 3-Oxoadipate  (cytosol)
   Genes: 2776383028 or 2776383276

3. maleylacetate reductase, EC 1.3.1.32
   H+ + NADH + 5-Methylmaleylacetate → NAD + 2-Methyl-3-oxoadipate  (cytosol)
   Genes: 2776383028 or 2776383276

Genes: 2776383028, 2776383276

Subsystem: 1,4-dichlorobenzene degradation